Metabolic pathways - Actinocatenispora sera (part 3 of 8)
KEGG pathway aser01100
Organism: Actinocatenispora sera (Prokaryotes > Bacteria > Actinomycetota > Actinocatenispora)
Derived from the reference map by orthology, which does not show that the pathway is active here.

[Proline degradation, proline => glutamate (module M00970, complete in this genome)]
3) L-Glutamate 5-semialdehyde <=> L-Glutamate. L-Glutamate 5-semialdehyde + NADP+ + H2O <=> L-Glutamate + NADPH + H+ (R13148, EC 1.2.1.88). Catalysed by 1-pyrroline-5-carboxylate dehydrogenase: putA_2 (Asera_64600).

[beta-Oxidation (module M00087, partly present)]
1) Palmitoyl-CoA <=> trans-Hexadec-2-enoyl-CoA. Palmitoyl-CoA + FAD <=> trans-Hexadec-2-enoyl-CoA + FADH2 (R01279, EC 1.3.8.7). Catalysed by acyl-CoA dehydrogenase: acd (Asera_40790).
2) trans-Hexadec-2-enoyl-CoA <=> (S)-3-Hydroxyhexadecanoyl-CoA. (S)-3-Hydroxyhexadecanoyl-CoA <=> trans-Hexadec-2-enoyl-CoA + H2O (R04738, EC 4.2.1.17). Catalysed by enoyl-CoA hydratase: Asera_53360.
3) (S)-3-Hydroxyhexadecanoyl-CoA <=> 3-Oxopalmitoyl-CoA. Reaction R04737. No gene is listed for this step.
4) 3-Oxopalmitoyl-CoA <=> Tetradecanoyl-CoA + Acetyl-CoA. Tetradecanoyl-CoA + Acetyl-CoA <=> CoA + 3-Oxopalmitoyl-CoA (R03991, EC 2.3.1.16). Catalysed by acetyl-CoA acyltransferase: fadA_1 (Asera_12310), fadA_3 (Asera_40260), Asera_63290.
5) Tetradecanoyl-CoA <=> trans-Tetradec-2-enoyl-CoA. Tetradecanoyl-CoA + FAD <=> trans-Tetradec-2-enoyl-CoA + FADH2 (R03990, EC 1.3.8.7). Catalysed by acyl-CoA dehydrogenase: acd.
6) trans-Tetradec-2-enoyl-CoA <=> (S)-3-Hydroxytetradecanoyl-CoA. (S)-3-Hydroxytetradecanoyl-CoA <=> trans-Tetradec-2-enoyl-CoA + H2O (R04740, EC 4.2.1.17). Catalysed by enoyl-CoA hydratase: Asera_53360.
7) (S)-3-Hydroxytetradecanoyl-CoA <=> 3-Oxotetradecanoyl-CoA. Reaction R04739. No gene is listed for this step.
8) 3-Oxotetradecanoyl-CoA <=> Lauroyl-CoA + Acetyl-CoA. Lauroyl-CoA + Acetyl-CoA <=> CoA + 3-Oxotetradecanoyl-CoA (R03858, EC 2.3.1.16). Catalysed by acetyl-CoA acyltransferase: fadA_1, fadA_3, Asera_63290.
9) Lauroyl-CoA <=> 2-trans-Dodecenoyl-CoA. Lauroyl-CoA + FAD <=> 2-trans-Dodecenoyl-CoA + FADH2 (R03857, EC 1.3.8.7). Catalysed by acyl-CoA dehydrogenase: acd.
10) 2-trans-Dodecenoyl-CoA <=> (S)-3-Hydroxydodecanoyl-CoA. (S)-3-Hydroxydodecanoyl-CoA <=> 2-trans-Dodecenoyl-CoA + H2O (R04170, EC 4.2.1.17). Catalysed by enoyl-CoA hydratase: Asera_53360.
11) (S)-3-Hydroxydodecanoyl-CoA <=> 3-Oxododecanoyl-CoA. Reaction R04741. No gene is listed for this step.
12) 3-Oxododecanoyl-CoA <=> Decanoyl-CoA + Acetyl-CoA. Decanoyl-CoA + Acetyl-CoA <=> CoA + 3-Oxododecanoyl-CoA (R04742, EC 2.3.1.16). Catalysed by acetyl-CoA acyltransferase: fadA_1, fadA_3, Asera_63290.
13) Decanoyl-CoA <=> trans-Dec-2-enoyl-CoA. Decanoyl-CoA + FAD <=> trans-Dec-2-enoyl-CoA + FADH2 (R04754, EC 1.3.8.7). Catalysed by acyl-CoA dehydrogenase: acd.
14) trans-Dec-2-enoyl-CoA <=> (S)-Hydroxydecanoyl-CoA. (S)-Hydroxydecanoyl-CoA <=> trans-Dec-2-enoyl-CoA + H2O (R04744, EC 4.2.1.17). Catalysed by enoyl-CoA hydratase: Asera_53360.
15) (S)-Hydroxydecanoyl-CoA <=> 3-Oxodecanoyl-CoA. Reaction R04743. No gene is listed for this step.
16) 3-Oxodecanoyl-CoA <=> Octanoyl-CoA + Acetyl-CoA. Octanoyl-CoA + Acetyl-CoA <=> CoA + 3-Oxodecanoyl-CoA (R03778, EC 2.3.1.16). Catalysed by acetyl-CoA acyltransferase: fadA_1, fadA_3, Asera_63290.
17) Octanoyl-CoA <=> trans-Oct-2-enoyl-CoA. Octanoyl-CoA + FAD <=> trans-Oct-2-enoyl-CoA + FADH2 (R03777, EC 1.3.8.7). Catalysed by acyl-CoA dehydrogenase: acd.
18) trans-Oct-2-enoyl-CoA <=> (S)-3-Hydroxyoctanoyl-CoA. (S)-3-Hydroxyoctanoyl-CoA <=> trans-Oct-2-enoyl-CoA + H2O (R04746, EC 4.2.1.17). Catalysed by enoyl-CoA hydratase: Asera_53360.
19) (S)-3-Hydroxyoctanoyl-CoA <=> 3-Oxooctanoyl-CoA. Reaction R04745. No gene is listed for this step.
20) 3-Oxooctanoyl-CoA <=> Hexanoyl-CoA + Acetyl-CoA. Hexanoyl-CoA + Acetyl-CoA <=> CoA + 3-Oxooctanoyl-CoA (R04747, EC 2.3.1.16). Catalysed by acetyl-CoA acyltransferase: fadA_1, fadA_3, Asera_63290.
21) Hexanoyl-CoA <=> trans-Hex-2-enoyl-CoA. Hexanoyl-CoA + FAD <=> trans-Hex-2-enoyl-CoA + FADH2 (R04751, EC 1.3.8.7). Catalysed by acyl-CoA dehydrogenase: acd.
22) trans-Hex-2-enoyl-CoA <=> (S)-Hydroxyhexanoyl-CoA. (S)-Hydroxyhexanoyl-CoA <=> trans-Hex-2-enoyl-CoA + H2O (R04749, EC 4.2.1.17). Catalysed by enoyl-CoA hydratase: Asera_53360.
23) (S)-Hydroxyhexanoyl-CoA <=> 3-Oxohexanoyl-CoA. Reaction R04748. No gene is listed for this step.
24) 3-Oxohexanoyl-CoA <=> Butanoyl-CoA + Acetyl-CoA. Acetyl-CoA + Butanoyl-CoA <=> CoA + 3-Oxohexanoyl-CoA (R01177, EC 2.3.1.16, 2.3.1.9). Catalysed by acetyl-CoA C-acetyltransferase: atoB_1 (Asera_01650), atoB_2 (Asera_33730), Asera_53940; acetyl-CoA acyltransferase: fadA_1, fadA_3, Asera_63290.
25) Butanoyl-CoA <=> Crotonoyl-CoA. Butanoyl-CoA + FAD <=> FADH2 + Crotonoyl-CoA (R01175, EC 1.3.8.7). Catalysed by acyl-CoA dehydrogenase: acd.
26) Crotonoyl-CoA <=> (S)-3-Hydroxybutanoyl-CoA. (S)-3-Hydroxybutanoyl-CoA <=> Crotonoyl-CoA + H2O (R03026, EC 4.2.1.150, 4.2.1.17). Catalysed by enoyl-CoA hydratase: Asera_53360; short-chain-enoyl-CoA hydratase: Asera_36820.
27) (S)-3-Hydroxybutanoyl-CoA <=> Acetoacetyl-CoA. Reaction R01975. No gene is listed for this step.
28) Acetoacetyl-CoA <=> Acetyl-CoA. 2 Acetyl-CoA <=> CoA + Acetoacetyl-CoA (R00238, EC 2.3.1.16, 2.3.1.9). Catalysed by acetyl-CoA C-acetyltransferase: atoB_1, atoB_2, Asera_53940; acetyl-CoA acyltransferase: fadA_1, fadA_3, Asera_63290.

[Reductive citrate cycle (Arnon-Buchanan cycle) (module M00173, partly present)]
1) Acetyl-CoA <=> Pyruvate. Reaction R01196 (Asera_20070, Asera_20060), as in the alternative to steps 1-3 of module M00307.
2) Pyruvate <=> Phosphoenolpyruvate. ATP + Pyruvate + Orthophosphate <=> AMP + Phosphoenolpyruvate + Diphosphate (R00206, EC 2.7.9.1). Catalysed by pyruvate, orthophosphate dikinase: Asera_34410.
3) Phosphoenolpyruvate <=> Oxaloacetate. Orthophosphate + Oxaloacetate <=> H2O + Phosphoenolpyruvate + CO2 (R00345, EC 4.1.1.31). Catalysed by phosphoenolpyruvate carboxylase: ppc (Asera_02230).
- Alternative to steps 2-3: Pyruvate <=> Oxaloacetate. ATP + Pyruvate + HCO3- <=> ADP + Orthophosphate + Oxaloacetate (R00344, EC 6.4.1.1). Catalysed by pyruvate carboxylase subunit A: Asera_12090.
4) Oxaloacetate <=> (S)-Malate. Reaction R00342 (mdh_1, mdh_2), as in step 10 of module M00009.
5) (S)-Malate <=> Fumarate. Reaction R01082 (fumC), as in step 9 of module M00009.
6) Fumarate <=> Succinate. Reaction R02164 (sdhA_1, Asera_25690, sdhA_2, sdhB, Asera_44260, Asera_44240), as in step 8 of module M00009.
7) Succinate <=> Succinyl-CoA. Reaction R00405 (sucD, sucC1), as in step 7 of module M00009.
8) Succinyl-CoA <=> 2-Oxoglutarate. Reaction R01197 (Asera_20070, Asera_20060), as in the alternative to steps 4-5 of module M00009.
9) 2-Oxoglutarate <=> Isocitrate. Reaction R00267 (icd), as in step 3 of module M00009.
10) Isocitrate <=> cis-Aconitate. Reaction R01900 (Asera_25650, Asera_40990), as in step 2 of module M00009.
11) cis-Aconitate <=> Citrate. Reaction R01325 (Asera_25650, Asera_40990), as in step 2 of module M00009.
12) Citrate <=> (3S)-Citryl-CoA. Reaction R01322. No gene is listed for this step.
13) (3S)-Citryl-CoA <=> Oxaloacetate + Acetyl-CoA. Reaction R00354. No gene is listed for this step.

[Reductive pentose phosphate cycle (Calvin cycle) (module M00165, partly present)]
1) CO2 + D-Ribulose 1,5-bisphosphate <=> 3-Phospho-D-glycerate. Reaction R00024. No gene is listed for this step.
2) 3-Phospho-D-glycerate <=> 3-Phospho-D-glyceroyl phosphate. Reaction R01512 (pgk), as in step 7 of module M00001.
3) 3-Phospho-D-glyceroyl phosphate <=> D-Glyceraldehyde 3-phosphate. Reaction R01061 (gapA), as in step 6 of module M00001.
4) D-Glyceraldehyde 3-phosphate <=> Glycerone phosphate. Reaction R01015 (tpiA), as in step 5 of module M00001.
5) D-Glyceraldehyde 3-phosphate + Glycerone phosphate <=> D-Fructose 1,6-bisphosphate. Reaction R01068 (Asera_04730, fba), as in step 4 of module M00001.
6) D-Fructose 1,6-bisphosphate <=> D-Fructose 6-phosphate. D-Fructose 1,6-bisphosphate + H2O <=> D-Fructose 6-phosphate + Orthophosphate (R00762, EC 3.1.3.11). Catalysed by fructose-1,6-bisphosphatase II: glpX (Asera_01300).
7) D-Fructose 6-phosphate + D-Glyceraldehyde 3-phosphate <=> D-Erythrose 4-phosphate + D-Xylulose 5-phosphate. Reaction R01067 (Asera_13560, Asera_34160, tktA), as in step 8 of module M00004.
8) D-Erythrose 4-phosphate + Glycerone phosphate <=> Sedoheptulose 1,7-bisphosphate. Sedoheptulose 1,7-bisphosphate <=> Glycerone phosphate + D-Erythrose 4-phosphate (R01829, EC 4.1.2.13). Catalysed by fructose-bisphosphate aldolase, class II: Asera_04730, fba.
9) From the product of step 7: D-Erythrose 4-phosphate + D-Fructose 6-phosphate <=> Sedoheptulose 7-phosphate + D-Glyceraldehyde 3-phosphate. Reaction R08575 (talA), as in step 7 of module M00004.
10) From the product of step 8: Sedoheptulose 1,7-bisphosphate <=> Sedoheptulose 7-phosphate. Reaction R01845. No gene is listed for this step.
11) Sedoheptulose 7-phosphate + D-Glyceraldehyde 3-phosphate <=> D-Ribose 5-phosphate + D-Xylulose 5-phosphate. Reaction R01641 (Asera_13560, Asera_34160, tktA), as in step 6 of module M00004.
12) D-Ribose 5-phosphate <=> D-Ribulose 5-phosphate. Reaction R01056 (Asera_32070, Asera_61140), as in step 5 of module M00004.
13) From the product of step 11: D-Xylulose 5-phosphate <=> D-Ribulose 5-phosphate. Reaction R01529 (rpe), as in step 4 of module M00004.
14) D-Ribulose 5-phosphate <=> D-Ribulose 1,5-bisphosphate. Reaction R01523. No gene is listed for this step.

[Tetrahydrofolate biosynthesis, GTP => THF (module M00126, partly present)]
1) GTP <=> Formamidopyrimidine nucleoside triphosphate. GTP + H2O <=> Formamidopyrimidine nucleoside triphosphate (R00428, EC 3.5.4.16). Catalysed by GTP cyclohydrolase IA: folE_1 (Asera_06010), folE_2 (Asera_35080).
2) Formamidopyrimidine nucleoside triphosphate <=> 2,5-Diaminopyrimidine nucleoside triphosphate. Formamidopyrimidine nucleoside triphosphate + H2O <=> 2,5-Diaminopyrimidine nucleoside triphosphate + Formate (R05046, EC 3.5.4.16). Catalysed by GTP cyclohydrolase IA: folE_1, folE_2.
3) 2,5-Diaminopyrimidine nucleoside triphosphate <=> 2,5-Diamino-6-(5'-triphosphoryl-3',4'-trihydroxy-2'-oxopentyl)-amino-4-oxopyrimidine (R05048, EC 3.5.4.16). Catalysed by GTP cyclohydrolase IA: folE_1, folE_2.
4) 2,5-Diamino-6-(5'-triphosphoryl-3',4'-trihydroxy-2'-oxopentyl)-amino-4-oxopyrimidine <=> 7,8-Dihydroneopterin 3'-triphosphate. 7,8-Dihydroneopterin 3'-triphosphate + H2O <=> 2,5-Diamino-6-(5'-triphosphoryl-3',4'-trihydroxy-2'-oxopentyl)-amino-4-oxopyrimidine (R04639, EC 3.5.4.16). Catalysed by GTP cyclohydrolase IA: folE_1, folE_2.
5) 7,8-Dihydroneopterin 3'-triphosphate <=> Dihydroneopterin phosphate. Reaction R04638. No gene is listed for this step.
6) Dihydroneopterin phosphate <=> 7,8-Dihydroneopterin. Reaction R04621. No gene is listed for this step.
7) 7,8-Dihydroneopterin <=> 6-(Hydroxymethyl)-7,8-dihydropterin. 7,8-Dihydroneopterin <=> Glycolaldehyde + 6-(Hydroxymethyl)-7,8-dihydropterin (R03504, EC 4.1.2.25). Catalysed by 7,8-dihydroneopterin aldolase/epimerase/oxygenase: Asera_05800.
8) 6-(Hydroxymethyl)-7,8-dihydropterin <=> 6-Hydroxymethyl-7,8-dihydropterin diphosphate. ATP + 6-(Hydroxymethyl)-7,8-dihydropterin <=> AMP + 6-Hydroxymethyl-7,8-dihydropterin diphosphate (R03503, EC 2.7.6.3). Catalysed by 2-amino-4-hydroxy-6-hydroxymethyldihydropteridine diphosphokinase: Asera_62830.
9) From the product of step 7: 6-(Hydroxymethyl)-7,8-dihydropterin <=> Dihydropteroate. 6-(Hydroxymethyl)-7,8-dihydropterin + 4-Aminobenzoate <=> Dihydropteroate + H2O (R03066, EC 2.5.1.15). Catalysed by dihydropteroate synthase: folP (Asera_05810).
10) From the product of step 8: 6-Hydroxymethyl-7,8-dihydropterin diphosphate <=> Dihydropteroate. 6-Hydroxymethyl-7,8-dihydropterin diphosphate + 4-Aminobenzoate <=> Diphosphate + Dihydropteroate (R03067, EC 2.5.1.15). Catalysed by dihydropteroate synthase: folP.
11) Dihydropteroate <=> Dihydrofolate. ATP + Dihydropteroate + L-Glutamate <=> ADP + Orthophosphate + Dihydrofolate (R02237, EC 6.3.2.12, 6.3.2.17). Catalysed by dihydrofolate synthase / folylpolyglutamate synthase: Asera_61310.
12) Dihydrofolate <=> Tetrahydrofolate. Reaction R00936 or R00939. No gene is listed for this step.

[Methionine biosynthesis, aspartate => homoserine => methionine (module M00017, partly present)]
1) L-Aspartate <=> 4-Phospho-L-aspartate. Reaction R00480 (lysC), as in step 1 of module M00016.
2) 4-Phospho-L-aspartate <=> L-Aspartate 4-semialdehyde. Reaction R02291 (asd_1, asd_2), as in step 2 of module M00016.
3) L-Aspartate 4-semialdehyde <=> L-Homoserine. Reaction R01773 (thrA), as in step 3 of module M00018. Alternatively: Reaction R01775 (thrA), as in step 3 of module M00018.
4) L-Homoserine <=> O-Succinyl-L-homoserine. Reaction R01777. No gene is listed for this step.
5) O-Succinyl-L-homoserine <=> L-Cystathionine. O-Succinyl-L-homoserine + L-Cysteine <=> L-Cystathionine + Succinate (R03260, EC 2.5.1.48). Catalysed by cystathionine gamma-synthase: Asera_01530.
6) From the product of step 3: L-Homoserine <=> O-Phospho-L-homoserine. Reaction R01771 (thrB), as in step 4 of module M00018.
7) O-Phospho-L-homoserine <=> L-Cystathionine. Reaction R13363. No gene is listed for this step.
8) L-Cystathionine <=> L-Homocysteine. L-Cystathionine + H2O <=> L-Homocysteine + Ammonia + Pyruvate (R01286, EC 4.4.1.13). Catalysed by cysteine-S-conjugate beta-lyase: Asera_48130.
9) L-Homocysteine <=> L-Methionine. 5-Methyltetrahydrofolate + L-Homocysteine <=> Tetrahydrofolate + L-Methionine (R00946, EC 2.1.1.13). Catalysed by 5-methyltetrahydrofolate--homocysteine methyltransferase: metH (Asera_43220). Alternatively: 5-Methyltetrahydropteroyltri-L-glutamate + L-Homocysteine <=> Tetrahydropteroyltri-L-glutamate + L-Methionine (R04405, EC 2.1.1.14). Catalysed by 5-methyltetrahydropteroyltriglutamate--homocysteine methyltransferase: Asera_42010.

[Heme biosynthesis, plants and bacteria, glutamate => heme (module M00121, partly present)]
1) L-Glutamate <=> L-Glutamyl-tRNA(Glu). tRNA(Glu) + L-Glutamate + ATP <=> L-Glutamyl-tRNA(Glu) + Diphosphate + AMP (R05578, EC 6.1.1.17). Catalysed by glutamyl-tRNA synthetase: gltX (Asera_52730).
2) L-Glutamyl-tRNA(Glu) <=> (S)-4-Amino-5-oxopentanoate. Reaction R04109 (hemA), as in step 1 of module M00926.
3) (S)-4-Amino-5-oxopentanoate <=> 5-Aminolevulinate. Reaction R02272 (hemL), as in step 2 of module M00926.
4) 5-Aminolevulinate <=> Porphobilinogen. Reaction R00036 (hemB), as in step 3 of module M00926.
5) Porphobilinogen <=> Hydroxymethylbilane. Reaction R00084 (hemC1), as in step 4 of module M00926.
6) Hydroxymethylbilane <=> Uroporphyrinogen III. Reaction R03165 (hemD), as in step 5 of module M00926.
7) Uroporphyrinogen III <=> Coproporphyrinogen III. Reaction R03197 (hemE), as in step 6 of module M00926.
8) Coproporphyrinogen III <=> Protoporphyrinogen IX. Reaction R03220 or R06895. No gene is listed for this step.
9) Protoporphyrinogen IX <=> Protoporphyrin. Protoporphyrinogen IX + 3 Oxygen <=> Protoporphyrin + 3 Hydrogen peroxide (R03222, EC 1.3.3.4). Catalysed by protoporphyrinogen/coproporphyrinogen III oxidase: Asera_06510, hemY.
10) Protoporphyrin <=> Heme. Protoporphyrin + Fe2+ <=> Heme + 2 H+ (R00310, EC 4.98.1.1). Catalysed by protoporphyrin/coproporphyrin ferrochelatase: hemH.

[Leucine degradation, leucine => acetoacetate + acetyl-CoA (module M00036, partly present)]
1) L-Leucine <=> 4-Methyl-2-oxopentanoate. L-Leucine + 2-Oxoglutarate <=> 4-Methyl-2-oxopentanoate + L-Glutamate (R01090, EC 2.6.1.42). Catalysed by branched-chain amino acid aminotransferase: ilvE.
2) 4-Methyl-2-oxopentanoate + Enzyme N6-(lipoyl)lysine => [Dihydrolipoyllysine-residue (2-methylpropanoyl)transferase] S-(3-methylbutanoyl)dihydrolipoyllysine. 4-Methyl-2-oxopentanoate + Thiamin diphosphate <=> 3-Methyl-1-hydroxybutyl-ThPP + CO2 (R07601, EC 1.2.4.4). Catalysed by 2-oxoisovalerate dehydrogenase E1 component subunit alpha: pdhA_1 (Asera_10600); 2-oxoisovalerate dehydrogenase E1 component subunit beta: pdhB (Asera_10610). Then: 3-Methyl-1-hydroxybutyl-ThPP + Enzyme N6-(lipoyl)lysine <=> [Dihydrolipoyllysine-residue (2-methylpropanoyl)transferase] S-(3-methylbutanoyl)dihydrolipoyllysine + Thiamin diphosphate (R07602, EC 1.2.4.4). Catalysed by 2-oxoisovalerate dehydrogenase E1 component subunit alpha: pdhA_1; 2-oxoisovalerate dehydrogenase E1 component subunit beta: pdhB.
3) [Dihydrolipoyllysine-residue (2-methylpropanoyl)transferase] S-(3-methylbutanoyl)dihydrolipoyllysine <=> 3-Methylbutanoyl-CoA + Enzyme N6-(dihydrolipoyl)lysine. 3-Methylbutanoyl-CoA + Enzyme N6-(dihydrolipoyl)lysine <=> CoA + [Dihydrolipoyllysine-residue (2-methylpropanoyl)transferase] S-(3-methylbutanoyl)dihydrolipoyllysine (R04097, EC 2.3.1.168). Catalysed by 2-oxoisovalerate dehydrogenase E2 component (dihydrolipoyl transacylase): Asera_10620.
4) Enzyme N6-(dihydrolipoyl)lysine <=> Enzyme N6-(lipoyl)lysine. Reaction R07618 (pdhD_2, pdhD_3), as in step 6 of module M00009.
5) From the product of step 3: 3-Methylbutanoyl-CoA <=> 3-Methylcrotonyl-CoA. 3-Methylbutanoyl-CoA + FAD <=> 3-Methylcrotonyl-CoA + FADH2 (R04095, EC 1.3.8.7). Catalysed by acyl-CoA dehydrogenase: acd.
6) 3-Methylcrotonyl-CoA <=> 3-Methylglutaconyl-CoA. Reaction R04138. No gene is listed for this step.
7) 3-Methylglutaconyl-CoA <=> (S)-3-Hydroxy-3-methylglutaryl-CoA. Reaction R02085. No gene is listed for this step.
8) (S)-3-Hydroxy-3-methylglutaryl-CoA <=> Acetoacetate. (S)-3-Hydroxy-3-methylglutaryl-CoA <=> Acetyl-CoA + Acetoacetate (R01360, EC 4.1.3.4). Catalysed by hydroxymethylglutaryl-CoA lyase: Asera_12100.

[Cobalamin biosynthesis, cobyrinate a,c-diamide => cobalamin (module M00122, partly present)]
1) Cob(II)yrinate a,c diamide <=> Adenosyl cobyrinate a,c diamide. 2 ATP + 2 Cob(II)yrinate a,c diamide + [Reduced NADPH---hemoprotein reductase] <=> 2 Triphosphate + 2 Adenosyl cobyrinate a,c diamide + [Oxidized NADPH---hemoprotein reductase] (R12184, EC 2.5.1.17). Catalysed by cob(I)alamin adenosyltransferase: Asera_39090.
2) Adenosyl cobyrinate a,c diamide <=> Adenosyl cobyrinate hexaamide. Adenosyl cobyrinate a,c diamide + 4 L-Glutamine + 4 ATP + 4 H2O <=> Adenosyl cobyrinate hexaamide + 4 L-Glutamate + 4 Orthophosphate + 4 ADP (R05225, EC 6.3.5.10). Catalysed by adenosylcobyric acid synthase: Asera_55360.
3) Adenosyl cobyrinate hexaamide <=> Adenosyl cobinamide. ATP + Adenosyl cobyrinate hexaamide + (R)-1-Aminopropan-2-ol <=> ADP + Orthophosphate + Adenosyl cobinamide (R07302, EC 6.3.1.10). Catalysed by adenosylcobinamide-phosphate synthase: Asera_55370.
4) Adenosyl cobinamide <=> Adenosyl cobinamide phosphate. Reaction R05221 or R06558. No gene is listed for this step.
- Alternative to steps 3-4: Adenosyl cobyrinate hexaamide <=> Adenosyl cobinamide phosphate. Adenosyl cobyrinate hexaamide + D-1-Aminopropan-2-ol O-phosphate + ATP <=> Adenosyl cobinamide phosphate + ADP + Orthophosphate (R06529, EC 6.3.1.10). Catalysed by adenosylcobinamide-phosphate synthase: Asera_55370.
5) Adenosyl cobinamide phosphate <=> Adenosine-GDP-cobinamide. Reaction R05222. No gene is listed for this step.
6) New starting compound: Dimethylbenzimidazole <=> N1-(5-Phospho-alpha-D-ribosyl)-5,6-dimethylbenzimidazole. Nicotinate D-ribonucleotide + Dimethylbenzimidazole <=> Nicotinate + N1-(5-Phospho-alpha-D-ribosyl)-5,6-dimethylbenzimidazole + H+ (R04148, EC 2.4.2.21). Catalysed by nicotinate-nucleotide--dimethylbenzimidazole phosphoribosyltransferase: Asera_20160, Asera_36380, Asera_42580.
7) N1-(5-Phospho-alpha-D-ribosyl)-5,6-dimethylbenzimidazole <=> alpha-Ribazole. N1-(5-Phospho-alpha-D-ribosyl)-5,6-dimethylbenzimidazole + H2O <=> alpha-Ribazole + Orthophosphate (R04594, EC 3.1.3.73). Catalysed by ribonuclease H / adenosylcobalamin/alpha-ribazole phosphatase: Asera_54120.
8) Adenosine-GDP-cobinamide + alpha-Ribazole <=> Cobamide coenzyme. Cobamide coenzyme + GMP <=> Adenosine-GDP-cobinamide + alpha-Ribazole (R05223, EC 2.7.8.26). Catalysed by adenosylcobinamide-GDP ribazoletransferase: cobS (Asera_36370).

[Phenylacetate degradation, phenylaxetate => acetyl-CoA/succinyl-CoA (module M00878, partly present)]
1) Phenylacetic acid <=> Phenylacetyl-CoA. ATP + Phenylacetic acid + CoA <=> AMP + Diphosphate + Phenylacetyl-CoA (R02539, EC 6.2.1.30). Catalysed by phenylacetate-CoA ligase: Asera_60970.
2) Phenylacetyl-CoA <=> 2-(1,2-Epoxy-1,2-dihydrophenyl)acetyl-CoA. Phenylacetyl-CoA + Oxygen + NADPH + H+ <=> 2-(1,2-Epoxy-1,2-dihydrophenyl)acetyl-CoA + H2O + NADP+ (R09838, EC 1.14.13.149). Catalysed by ring-1,2-phenylacetyl-CoA epoxidase subunit PaaA: paaA_1 (Asera_19490), paaA_2 (Asera_19630); ring-1,2-phenylacetyl-CoA epoxidase subunit PaaB: paaB (Asera_19500); ring-1,2-phenylacetyl-CoA epoxidase subunit PaaC: paaC (Asera_19510); ring-1,2-phenylacetyl-CoA epoxidase subunit PaaD: paaD (Asera_19520); ring-1,2-phenylacetyl-CoA epoxidase subunit PaaE: paaE (Asera_19530).
3) 2-(1,2-Epoxy-1,2-dihydrophenyl)acetyl-CoA <=> 2-Oxepin-2(3H)-ylideneacetyl-CoA (R09837, EC 5.3.3.18). Catalysed by 2-(1,2-epoxy-1,2-dihydrophenyl)acetyl-CoA isomerase: paaG_1 (Asera_23490).
4) 2-Oxepin-2(3H)-ylideneacetyl-CoA <=> 3-Oxo-5,6-dehydrosuberyl-CoA semialdehyde. Reaction R09836. No gene is listed for this step.
5) 3-Oxo-5,6-dehydrosuberyl-CoA semialdehyde <=> 3-Oxo-5,6-dehydrosuberyl-CoA. Reaction R09820. No gene is listed for this step.
6) 3-Oxo-5,6-dehydrosuberyl-CoA <=> 5-Carboxy-2-pentenoyl-CoA. 3-Oxo-5,6-dehydrosuberyl-CoA + CoA <=> 5-Carboxy-2-pentenoyl-CoA + Acetyl-CoA (R09839, EC 2.3.1.223). Catalysed by 2-(1,2-epoxy-1,2-dihydrophenyl)acetyl-CoA isomerase: paaG_1.
7) 5-Carboxy-2-pentenoyl-CoA <=> (3S)-3-Hydroxyadipyl-CoA. 5-Carboxy-2-pentenoyl-CoA + H2O <=> (3S)-3-Hydroxyadipyl-CoA (R06942, EC 4.2.1.17). Catalysed by enoyl-CoA hydratase: Asera_53360.
8) (3S)-3-Hydroxyadipyl-CoA <=> 3-Oxoadipyl-CoA. (3S)-3-Hydroxyadipyl-CoA + NAD+ <=> 3-Oxoadipyl-CoA + NADH + H+ (R06941, EC 1.1.1.157). Catalysed by 3-hydroxybutyryl-CoA dehydrogenase: Asera_08960, Asera_39160, Asera_39480.
9) 3-Oxoadipyl-CoA <=> Succinyl-CoA. Succinyl-CoA + Acetyl-CoA <=> CoA + 3-Oxoadipyl-CoA (R00829, EC 2.3.1.16). Catalysed by acetyl-CoA acyltransferase: fadA_1, fadA_3, Asera_63290.

[Shikimate pathway, phosphoenolpyruvate + erythrose-4P => chorismate (module M00022, partly present)]
1) Phosphoenolpyruvate + D-Erythrose 4-phosphate <=> 2-Dehydro-3-deoxy-D-arabino-heptonate 7-phosphate. Phosphoenolpyruvate + D-Erythrose 4-phosphate + H2O <=> 2-Dehydro-3-deoxy-D-arabino-heptonate 7-phosphate + Orthophosphate (R01826, EC 2.5.1.54). Catalysed by 3-deoxy-7-phosphoheptulonate synthase: aroF_1 (Asera_10520), aroF_2 (Asera_33140).
2) 2-Dehydro-3-deoxy-D-arabino-heptonate 7-phosphate <=> 3-Dehydroquinate. 2-Dehydro-3-deoxy-D-arabino-heptonate 7-phosphate <=> 3-Dehydroquinate + Orthophosphate (R03083, EC 4.2.3.4). Catalysed by 3-dehydroquinate synthase: aroB (Asera_46850).
3) 3-Dehydroquinate <=> 3-Dehydroshikimate. 3-Dehydroquinate <=> 3-Dehydroshikimate + H2O (R03084, EC 4.2.1.10). Catalysed by 3-dehydroquinate dehydratase II: aroQ (Asera_46840).
4) 3-Dehydroshikimate <=> Shikimate. Reaction R02413. No gene is listed for this step.
5) Shikimate <=> Shikimate 3-phosphate. ATP + Shikimate <=> ADP + Shikimate 3-phosphate (R02412, EC 2.7.1.71). Catalysed by shikimate kinase: aroK (Asera_46860).
6) Shikimate 3-phosphate <=> 5-O-(1-Carboxyvinyl)-3-phosphoshikimate. Phosphoenolpyruvate + Shikimate 3-phosphate <=> Orthophosphate + 5-O-(1-Carboxyvinyl)-3-phosphoshikimate (R03460, EC 2.5.1.19). Catalysed by 3-phosphoshikimate 1-carboxyvinyltransferase: aroA (Asera_15850), aroA1 (Asera_30430).
7) 5-O-(1-Carboxyvinyl)-3-phosphoshikimate <=> Chorismate. 5-O-(1-Carboxyvinyl)-3-phosphoshikimate <=> Chorismate + Orthophosphate (R01714, EC 4.2.3.5). Catalysed by chorismate synthase: aroC (Asera_46870).

[Tryptophan biosynthesis, chorismate => tryptophan (module M00023, partly present)]
1) Chorismate <=> Anthranilate. Chorismate + Ammonia <=> Anthranilate + Pyruvate + H2O (R00985, EC 4.1.3.27). Catalysed by anthranilate synthase component I: trpE (Asera_49880). Alternatively: Chorismate + L-Glutamine <=> Anthranilate + Pyruvate + L-Glutamate (R00986, EC 4.1.3.27). Catalysed by anthranilate synthase component I: trpE.
2) Anthranilate <=> N-(5-Phospho-D-ribosyl)anthranilate. N-(5-Phospho-D-ribosyl)anthranilate + Diphosphate <=> Anthranilate + 5-Phospho-alpha-D-ribose 1-diphosphate (R01073, EC 2.4.2.18). Catalysed by anthranilate phosphoribosyltransferase: trpD (Asera_32400).
3) N-(5-Phospho-D-ribosyl)anthranilate <=> 1-(2-Carboxyphenylamino)-1-deoxy-D-ribulose 5-phosphate (R03509, EC 5.3.1.24). Catalysed by phosphoribosyl isomerase A: hisA.
4) 1-(2-Carboxyphenylamino)-1-deoxy-D-ribulose 5-phosphate <=> Indoleglycerol phosphate. 1-(2-Carboxyphenylamino)-1-deoxy-D-ribulose 5-phosphate <=> Indoleglycerol phosphate + CO2 + H2O (R03508, EC 4.1.1.48). Catalysed by indole-3-glycerol phosphate synthase: trpC (Asera_49860).
5) Indoleglycerol phosphate <=> L-Tryptophan. L-Serine + Indoleglycerol phosphate <=> L-Tryptophan + D-Glyceraldehyde 3-phosphate + H2O (R02722, EC 4.2.1.20). Catalysed by tryptophan synthase alpha chain: trpA (Asera_49840); tryptophan synthase beta chain: trpB (Asera_49850).

[Riboflavin biosynthesis, plants and bacteria, GTP => riboflavin/FMN/FAD (module M00125, partly present)]
1) GTP <=> 2,5-Diamino-6-(5-phospho-D-ribosylamino)pyrimidin-4(3H)-one. GTP + 4 H2O <=> Formate + 2,5-Diamino-6-(5-phospho-D-ribosylamino)pyrimidin-4(3H)-one + 2 Orthophosphate (R00425, EC 3.5.4.25). Catalysed by 3,4-dihydroxy 2-butanone 4-phosphate synthase / GTP cyclohydrolase II: ribA (Asera_43630).
2) 2,5-Diamino-6-(5-phospho-D-ribosylamino)pyrimidin-4(3H)-one <=> 5-Amino-6-(5'-phosphoribosylamino)uracil. Reaction R03459. No gene is listed for this step.
3) 5-Amino-6-(5'-phosphoribosylamino)uracil <=> 5-Amino-6-(5'-phospho-D-ribitylamino)uracil. Reaction R03458. No gene is listed for this step.
4) 5-Amino-6-(5'-phospho-D-ribitylamino)uracil <=> 5-Amino-6-(1-D-ribitylamino)uracil. Reaction R07280. No gene is listed for this step.
5) New starting compound: D-Ribulose 5-phosphate <=> L-3,4-Dihydroxybutan-2-one 4-phosphate. D-Ribulose 5-phosphate <=> L-3,4-Dihydroxybutan-2-one 4-phosphate + Formate (R07281, EC 4.1.99.12). Catalysed by 3,4-dihydroxy 2-butanone 4-phosphate synthase / GTP cyclohydrolase II: ribA.
6) 5-Amino-6-(1-D-ribitylamino)uracil + L-3,4-Dihydroxybutan-2-one 4-phosphate <=> 6,7-Dimethyl-8-(D-ribityl)lumazine. 5-Amino-6-(1-D-ribitylamino)uracil + L-3,4-Dihydroxybutan-2-one 4-phosphate <=> 6,7-Dimethyl-8-(D-ribityl)lumazine + 2 H2O + Orthophosphate (R04457, EC 2.5.1.78). Catalysed by 6,7-dimethyl-8-ribityllumazine synthase: ribH (Asera_43640).
7) 6,7-Dimethyl-8-(D-ribityl)lumazine <=> Riboflavin. 2 6,7-Dimethyl-8-(D-ribityl)lumazine <=> Riboflavin + 5-Amino-6-(1-D-ribitylamino)uracil (R00066, EC 2.5.1.9). Catalysed by riboflavin synthase: ribE (Asera_43620).
8) Riboflavin <=> FMN. ATP + Riboflavin <=> ADP + FMN (R00549, EC 2.7.1.26). Catalysed by riboflavin kinase / FMN adenylyltransferase: Asera_51120.
9) FMN <=> FAD. ATP + FMN <=> Diphosphate + FAD (R00161, EC 2.7.7.2). Catalysed by riboflavin kinase / FMN adenylyltransferase: Asera_51120.

[De novo pyrimidine biosynthesis, glutamine (+ PRPP) => UMP (module M00051, partly present)]
1) L-Glutamine <=> Carbamoyl phosphate. Reaction R00575 (carB, carA), as in step 2 of module M00978.
2) Carbamoyl phosphate <=> N-Carbamoyl-L-aspartate. Carbamoyl phosphate + L-Aspartate <=> Orthophosphate + N-Carbamoyl-L-aspartate (R01397, EC 2.1.3.2). Catalysed by aspartate carbamoyltransferase catalytic subunit: pyrB (Asera_46780).
3) N-Carbamoyl-L-aspartate <=> (S)-Dihydroorotate. (S)-Dihydroorotate + H2O <=> N-Carbamoyl-L-aspartate (R01993, EC 3.5.2.3). Catalysed by dihydroorotase: pyrC (Asera_46770).
4) (S)-Dihydroorotate <=> Orotate. (S)-Dihydroorotate + Quinone <=> Orotate + Hydroquinone (R01868, EC 1.3.5.2). Catalysed by dihydroorotate dehydrogenase: pyrD (Asera_46740).
5) Orotate + 5-Phospho-alpha-D-ribose 1-diphosphate <=> Orotidine 5'-phosphate. Orotidine 5'-phosphate + Diphosphate <=> Orotate + 5-Phospho-alpha-D-ribose 1-diphosphate (R01870, EC 2.4.2.10). Catalysed by orotate phosphoribosyltransferase: pyrE_1 (Asera_09480), pyrE_2 (Asera_61640).
6) Orotidine 5'-phosphate <=> UMP. Orotidine 5'-phosphate <=> UMP + CO2 (R00965, EC 4.1.1.23). Catalysed by orotidine-5'-phosphate decarboxylase: pyrF (Asera_46730).

[Ubiquinone biosynthesis, prokaryotes, chorismate (+ polyprenyl-PP) => ubiquinol (module M00117, partly present)]
1) Chorismate <=> 4-Hydroxybenzoate. Reaction R01302. No gene is listed for this step.
2) 4-Hydroxybenzoate + all-trans-Polyprenyl diphosphate <=> 4-Hydroxy-3-polyprenylbenzoate. all-trans-Polyprenyl diphosphate + 4-Hydroxybenzoate <=> 4-Hydroxy-3-polyprenylbenzoate + Diphosphate (R05000, EC 2.5.1.39). Catalysed by 4-hydroxybenzoate polyprenyltransferase: ubiA (Asera_06640).
3) 4-Hydroxy-3-polyprenylbenzoate <=> 2-Polyprenylphenol. 2-Polyprenylphenol + CO2 <=> 4-Hydroxy-3-polyprenylbenzoate (R04985, EC 4.1.1.98). Catalysed by 4-hydroxy-3-polyprenylbenzoate decarboxylase: Asera_06650; flavin prenyltransferase: ubiX (Asera_06610).
